One subsystem of AGORA2 Cutibacterium acnes HL002PA2, a genome-scale metabolic model of Cutibacterium acnes HL002PA2, version 2.01: 6 reactions and 5 genes.

- 2-Hydroxy-3-oxoadipate + CO2 ⇌ 2-Oxoglutarate + glyoxylate + H+ in the cytosol. 2-Hydroxy-3-oxoadipate glyoxylate-lyase (carboxylating), encoded by HMPREF9614_RS01605.
- glyoxylate + H2O + NAD+ → 2 H+ + NADH + oxalate(2-) in the cytosol. Glyoxylate Oxidase, encoded by WP_002516030.1.
- ATP + D-glycerate → D-Glycerate 2-phosphate + ADP + H+ in the cytosol. Glycerate Kinase (EC 2.7.1.165, 2.7.1.31), encoded by HMPREF9614_RS03180 or WP_002524933.1.
- ATP + D-xylulose → ADP + H+ + D-Xylulose 1-phosphate in the cytosol. Ketohexokinase (D-Xylulose) (EC 2.7.1.5), no gene assigned.
- D-Xylulose 1-phosphate ⇌ Dihydroxyacetone phosphate + glycolaldehyde in the cytosol. D-Fructose 1-Phosphate D-Glyceraldehyde-3-Phosphate-Lyase (EC 4.1.2.19), no gene assigned.
- 2-phosphonatoglycolate(3-) + H2O → glycolate + phosphate in the cytosol. Phosphoglycolate Phosphatase (EC 3.1.3.18), encoded by HMPREF9614_RS08550.

Subsystem: Glyoxylate and dicarboxylate metabolism